A KEGG organism pathway
Organism: Rhodoferax lithotrophicus (Prokaryotes > Bacteria > Betaproteobacteria > Rhodoferax)
Derived from the reference map by orthology, which does not show that the pathway is active here.
Only part of this genome's gene assignments is listed here.

[Reactions]
Cobyrinate => Cob(II)yrinate a,c diamide. Cobyrinate + 2 L-Glutamine + 2 ATP + 2 H2O <=> Cob(II)yrinate a,c diamide + 2 L-Glutamate + 2 ADP + 2 Orthophosphate (R05815, EC 6.3.5.11). Catalysed by cobyrinic acid a,c-diamide synthase: MIZ03_2119, MIZ03_2973.
1,4-Dihydroxy-2-naphthoyl-CoA => 1,4-Dihydroxy-2-naphthoate. 1,4-Dihydroxy-2-naphthoyl-CoA + H2O <=> 1,4-Dihydroxy-2-naphthoate + CoA (R07262, EC 3.1.2.28). Catalysed by 1,4-dihydroxy-2-naphthoyl-CoA hydrolase: MIZ03_0221.
Hydrogenobyrinate => Hydrogenobyrinate a,c diamide. Hydrogenobyrinate + 2 L-Glutamine + 2 ATP + 2 H2O <=> Hydrogenobyrinate a,c diamide + 2 Orthophosphate + 2 L-Glutamate + 2 ADP (R05224, EC 6.3.5.9). Catalysed by cobyrinic acid a,c-diamide synthase: MIZ03_2119, MIZ03_2973.
3-Ketoglutaryl-[acp] methyl ester => 3-Hydroxyglutaryl-[acp] methyl ester. 3-Ketoglutaryl-[acp] methyl ester + NADPH + H+ <=> 3-Hydroxyglutaryl-[acp] methyl ester + NADP+ (R10116, EC 1.1.1.100). Catalysed by 3-oxoacyl-[acyl-carrier protein] reductase: MIZ03_3669.
3-Ketopimeloyl-[acp] methyl ester => 3-Hydroxypimeloyl-[acp] methyl ester. 3-Ketopimeloyl-[acp] methyl ester + NADPH + H+ <=> 3-Hydroxypimeloyl-[acp] methyl ester + NADP+ (R10120, EC 1.1.1.100). Catalysed by 3-oxoacyl-[acyl-carrier protein] reductase: MIZ03_3669.
Demethylmenaquinol => Menaquinol. Demethylmenaquinol + S-Adenosyl-L-methionine <=> Menaquinol + S-Adenosyl-L-homocysteine (R09736, EC 2.1.1.163). Catalysed by demethylmenaquinone methyltransferase / 2-methoxy-6-polyprenyl-1,4-benzoquinol methylase: MIZ03_3425.
Chorismate <=> 4-Hydroxybenzoate. 4-Hydroxybenzoate + Pyruvate <=> Chorismate (R01302, EC 4.1.3.40). Catalysed by chorismate lyase: MIZ03_2853.
2-Methoxy-6-all-trans-polyprenyl-1,4-benzoquinol => 5-Methoxy-2-methyl-3-(all-trans-polyprenyl)benzene-1,4-diol. S-Adenosyl-L-methionine + 2-Methoxy-6-all-trans-polyprenyl-1,4-benzoquinol <=> S-Adenosyl-L-homocysteine + 5-Methoxy-2-methyl-3-(all-trans-polyprenyl)benzene-1,4-diol (R09737, EC 2.1.1.201). Catalysed by demethylmenaquinone methyltransferase / 2-methoxy-6-polyprenyl-1,4-benzoquinol methylase: MIZ03_3425.
Dimethylbenzimidazole => N1-(5-Phospho-alpha-D-ribosyl)-5,6-dimethylbenzimidazole. Nicotinate D-ribonucleotide + Dimethylbenzimidazole <=> Nicotinate + N1-(5-Phospho-alpha-D-ribosyl)-5,6-dimethylbenzimidazole + H+ (R04148, EC 2.4.2.21). Catalysed by nicotinate-nucleotide--dimethylbenzimidazole phosphoribosyltransferase: MIZ03_1971.
D-Mannose 1-phosphate => GDP-mannose. GTP + D-Mannose 1-phosphate <=> Diphosphate + GDP-mannose (R00885, EC 2.7.7.13). Catalysed by mannose-1-phosphate guanylyltransferase: MIZ03_2155.
L-Valine <=> 3-Methyl-2-oxobutanoic acid. L-Valine + 2-Oxoglutarate <=> 3-Methyl-2-oxobutanoic acid + L-Glutamate (R01214, EC 2.6.1.42). Catalysed by branched-chain amino acid aminotransferase: MIZ03_0400.
Molybdopterin => Adenylated molybdopterin. ATP + Molybdopterin <=> Diphosphate + Adenylated molybdopterin (R09726, EC 2.7.7.75). Catalysed by molybdopterin adenylyltransferase: MIZ03_3130.
Heme => Heme O. Heme + H2O + trans,trans-Farnesyl diphosphate <=> Heme O + Diphosphate (R07411, EC 2.5.1.141). Catalysed by heme o synthase: MIZ03_3738.
Enzyme N6-(dihydrolipoyl)lysine <=> Enzyme N6-(lipoyl)lysine. Enzyme N6-(dihydrolipoyl)lysine + NAD+ <=> Enzyme N6-(lipoyl)lysine + NADH + H+ (R07618, EC 1.8.1.4). Catalysed by dihydrolipoyl dehydrogenase: MIZ03_2547.

The pathway described above: Biosynthesis of cofactors - Rhodoferax lithotrophicus
KEGG pathway rlh01240
Class: Pathway map

[Modules complete in this genome]
Cobalamin biosynthesis, cobyrinate a,c-diamide => cobalamin (M00122)
